AGORA2 Escherichia coli 2867750: Thiamine metabolism
Organism: Escherichia coli 2867750
15 reactions and 23 genes.

reaction | equation | compartment | EC | gene rule | PMID
4-amino-5-hydroxymethyl-2-methylpyrimidine synthetase | 5-amino-1-(5-phospho-D-ribosyl)imidazole + H2O → 4-Amino-5-hydroxymethyl-2-methylpyrimidine + glycolaldehyde + 0.5 O2 + phosphate | cytosol | - | EC2867750_RS23120 | -
hydroxymethylpyrimidine kinase (ATP) | 4-Amino-5-hydroxymethyl-2-methylpyrimidine + ATP → 4-Amino-2-methyl-5-phosphomethylpyrimidine + ADP + H+ | cytosol | 2.7.1.49 | EC2867750_RS12380 | -
phosphomethylpyrimidine kinase | 4-Amino-2-methyl-5-phosphomethylpyrimidine + ATP → 2-Methyl-4-amino-5-hydroxymethylpyrimidine diphosphate + ADP | cytosol | 2.7.4.7 | 1116031.3.2447_18.peg | -
thiamine-phosphate diphosphorylase | 2-Methyl-4-amino-5-hydroxymethylpyrimidine diphosphate + 4-Methyl-5-(2-phosphoethyl)-thiazole + H+ → Diphosphate + Thiamin monophosphate | cytosol | 2.5.1.3 | EC2867750_RS23115 | -
Thiamin Phosphatase | H2O + Thiamin monophosphate → phosphate + Thiamin | cytosol | 3.1.3.1, 3.1.3.100, 3.1.3.2 | WP_001707141.1 | -
thiamine kinase | ATP + Thiamin → ADP + H+ + Thiamin monophosphate | cytosol | 2.7.1.89 | EC2867750_RS05970 or WP_001116555.1 | -
thiamine-phosphate kinase | ATP + Thiamin monophosphate → ADP + Thiamine diphosphate | cytosol | 2.7.4.16 | EC2867750_RS02145 or WP_000742085.1 | -
Thiamine-phosphate diphosphorylase | 2-Methyl-4-amino-5-hydroxymethylpyrimidine diphosphate + 4-Methyl-5-[2-(phosphonooxy)ethyl]-1,3-thiazole-2-carboxylate + 2 H+ ⇌ CO2 + Diphosphate + Thiamin monophosphate | cytosol | - | 1116031.3.4539_5.peg | -
thiaminase | H2O + Thiamin → 4-Amino-5-hydroxymethyl-2-methylpyrimidine + 4-Methyl-5-(2-hydroxyethyl)-thiazole + H+ | cytosol | 3.5.99.2 | WP_001706949.1 or EC2867750_RS03385 or WP_000766897.1 | -
hydroxyethylthiazole kinase | 4-Methyl-5-(2-hydroxyethyl)-thiazole + ATP → 4-Methyl-5-(2-phosphoethyl)-thiazole + ADP + H+ | cytosol | 2.7.1.50 | WP_001195588.1 or EC2867750_RS12385 | -
4-amino-2-methyl-5-phosphomethylpyrimidine synthetase | 5-amino-1-(5-phospho-D-ribosyl)imidazole + H2O + NAD+ → 4-Amino-2-methyl-5-phosphomethylpyrimidine + 2 Formate + 3 H+ + NADH | cytosol | - | - | -
4-amino-2-methyl-5-phosphomethylpyrimidine synthetase | 5-amino-1-(5-phospho-D-ribosyl)imidazole + S-Adenosyl-L-methionine → 4-Amino-2-methyl-5-phosphomethylpyrimidine + carbon monoxide + 5-Deoxyadenosine + Formate + 2 H+ + L-methionine | cytosol | - | 1116031.3.4540_16.peg | -
tRNA uracil 4-sulfurtransferase | Adenylyl-[ThiS protein] + S-sulfanylcysteine-[IscS protein] + NADPH ⇌ AMP + HS-[IscS protein] + NADP+ + Thiocarboxy-[ThiS protein] | cytosol | - | 1116031.3.431_21.peg | -
Thiazole synthase | 1-deoxy-D-xylulose 5-phosphate + Iminoglycine + Thiocarboxy-[ThiS protein] ⇌ 2-[(2R,5Z)-2-Carboxy-4-methylthiazol-5(2H)-ylidene]ethyl phosphate + 2 H2O + H+ + [ThiS protein] | cytosol | - | 1116031.3.4536.peg | -
thiazole phosphate synthesis | ATP + L-cysteine + 1-deoxy-D-xylulose 5-phosphate + L-tyrosine → 4-Hydroxy-benzyl alcohol + 4-Methyl-5-(2-phosphoethyl)-thiazole + L-alanine + AMP + CO2 + H2O + H+ + Diphosphate | cytosol | - | unknown gene and WP_001387955.1 and EC2867750_RS23110 and EC2867750_RS23100 and unknown gene and (WP_001166230.1 or EC2867750_RS23105) | -